TBepi3256_SEED_model (celawson87/reverseEcology): One carbon pool by folate
Organism: an organism or community that the file does not name
5 reactions and 3 genes.
The model file names no subsystems; reactions are grouped by the subsystem or pathway that their identifiers have in BiGG, VMH, KEGG or MetaCyc, so a group may be only a fragment of its pathway.

1. 5-methyltetrahydrofolate:NADP+ oxidoreductase (rxn00910_c0), EC 1.7.99.5
   NADP + 5-Methyltetrahydrofolate ⇌ H+ + 5-10-Methylenetetrahydrofolate + NADPH  (cytosol_0)
   Genes: TBepi3256_CDS_371

2. 5-methyltetrahydrofolate:NAD+ oxidoreductase (rxn04954_c0), EC 1.5.1.20
   5-Methyltetrahydrofolate + NAD ⇌ H+ + NADH + 5-10-Methylenetetrahydrofolate  (cytosol_0)
   Genes: TBepi3256_CDS_371

3. 5,10-methylenetetrahydrofolate:NADP+ oxidoreductase (rxn00907_c0), EC 1.5.1.5
   NADP + 5-10-Methylenetetrahydrofolate ⇌ 5-10-Methenyltetrahydrofolate + NADPH  (cytosol_0)
   Genes: TBepi3256_CDS_373 and TBepi3256_CDS_373

4. 5,10-Methenyltetrahydrofolate 5-hydrolase(decyclizing) (rxn01211_c0), EC 3.5.4.9
   H2O + 5-10-Methenyltetrahydrofolate ⇌ 10-Formyltetrahydrofolate + H+  (cytosol_0)
   Genes: (TBepi3256_CDS_373 and TBepi3256_CDS_373) or TBepi3256_CDS_716

5. Formate:tetrahydrofolate ligase (ADP-forming) (rxn00690_c0), EC 3.5.4.9
   ATP + Tetrahydrofolate + Formate ⇌ 10-Formyltetrahydrofolate + Phosphate + ADP  (cytosol_0)
   Genes: TBepi3256_CDS_716